Nitrogen metabolism in Comamonas aquatica DA1877
Subsystem of AGORA2 Comamonas aquatica DA1877, a genome-scale metabolic model of Comamonas aquatica DA1877, version 2.01. It holds 5 reactions and 3 genes.

1. Nitrous-oxide:(acceptor) oxidoreductase (NO-forming), periplasmatic
   Menaquinol 8 [cytosol] + 2 Nitric oxide [periplasm] <=> H2O [periplasm] + Menaquinone 8 [cytosol] + Nitrous oxide [periplasm]

2. nitric oxide dioxygenase, EC 1.14.12.17
   NADH + 2 Nitric oxide + 2 O2 => H+ + NAD+ + 2 Nitrate  (cytosol)
   Genes: AX13_RS05960

3. nitric oxide dioxygenase, EC 1.14.12.17
   NADPH + 2 Nitric oxide + 2 O2 => H+ + NADP+ + 2 Nitrate  (cytosol)
   Genes: AX13_RS05960

4. Reduced azurin oxygen oxidoreductase
   H2O + Nitric oxide + Oxidized azurin <=> 2 H+ + Nitrite + Reduced azurin  (cytosol)
   Genes: AX13_RS06515

5. Ureidoglycolate hydrolase, EC 3.5.3.19
   H2O + 2 H+ + (-)-Ureidoglycolate => CO2 + glyoxylate + 2 Ammonium  (cytosol)
   Genes: AX13_RS10555

Genes: AX13_RS05960, AX13_RS06515, AX13_RS10555